KBase model GCF_000007565.2: Transport, extracellular
Organism: Pseudomonas putida KT2440
4 reactions and 3 genes.
The model file names no subsystems; reactions are grouped by the subsystem or pathway that their identifiers have in BiGG, VMH, KEGG or MetaCyc, so a group may be only a fragment of its pathway.

reaction | equation | compartment | EC | gene rule | PMID
rxn05221_c0: Na+/Proline-L symporter | L-Proline [extracellular space] + Na+ [extracellular space] ⇌ L-Proline [cytosol] + Na+ [cytosol] | several | - | PP_4946 | -
rxn05602_c0: L-lactate reversible transport via proton symport | H+ [extracellular space] + L-Lactate [extracellular space] ⇌ H+ [cytosol] + L-Lactate [cytosol] | several | - | PP_4735 | -
rxn05313_c0: phosphate transport in/out via three Na+ symporter | Phosphate [extracellular space] + 3 Na+ [extracellular space] ⇌ Phosphate [cytosol] + 3 Na+ [cytosol] | several | 2.A.58.-.- | PP_0145 | -
rxn05514_c0: calcium transport in/out via proton antiporter | Ca2+ [extracellular space] + H+ [cytosol] → Ca2+ [cytosol] + H+ [extracellular space] | several | 2.A.19.-.- | - | -

Genes: PP_4946, PP_4735, PP_0145